One subsystem of Phenylobacterium-zucineum (paromita98/RECONSTRUCTION-OF-GENOME-SCALE-METABOLIC-MODEL), a genome-scale metabolic model of Phenylobacterium zucineum: 4 reactions and 9 genes.

reaction | equation | compartment | EC | gene rule | PMID
Acetyl-CoA:acetyl-CoA C-acetyltransferase | 2 Acetyl-CoA <-> CoA + Acetoacetyl-CoA | cytosol | 2.3.1.9 | NC_011144_1_1249111_1247864 or NC_011144_1_2245783_2244569 or NC_011144_1_2677146_2675965 or NC_011144_1_2871891_2870728 or NC_011144_1_3651534_3652730 or NC_011144_1_438655_439815 or NC_011144_1_840349_839177 | -
Isopentenyl-diphosphate delta3-delta2-isomerase | Isopentenyldiphosphate <-> DMAPP | cytosol | 5.3.3.2 | - | -
butanoyl-CoA:acetyl-CoA C-butanoyltransferase | Acetyl-CoA + Butyryl-CoA <-> CoA + 3-Oxohexanoyl-CoA | cytosol | 2.3.1.9, 2.3.1.16 | NC_011144_1_3651537_3652730 or NC_011144_1_438649_439815 | -
Isopentenyl phosphate isomerase | Isopentenyl phosphate <-> DMAP | cytosol | 5.3.3.2 | - | -

Subsystem: mevalonate pathway II (archaea)